699037.5 (emmamglass/PATHGENN): Glutathione metabolism
Organism: Clostridioides difficile M68
8 reactions and 9 genes.
The model file names no subsystems; reactions are grouped by the subsystem or pathway that their identifiers have in BiGG, VMH, KEGG or MetaCyc, so a group may be only a fragment of its pathway.
The model names genes by KEGG entries, such as hpaz:K756_11830. These are probably homologs, not this organism's own genes.

reaction | equation | compartment | EC | gene rule | PMID
rxn11997_c: (5-Glutamyl)-peptide:amino-acid 5-glutamyltransferase | R-S-Glutathione + H2O <=> R-S-Cysteinylglycine + L-Glutamate | cytosol | 2.3.2.2 | hpaz:K756_11830 or cdf:CD630_15340 | -
rxn33431_c: Glutathione Gamma-Glutamylaminopeptidase | H2O + GSH <=> L-Glutamate + Cys-Gly | cytosol | 2.3.2.2, 3.4.19.13 | hpaz:K756_11830 or cdf:CD630_15340 | -
rxn32991_c: L-cysteinylglycine dipeptidase | Cys-Gly + H2O <=> L-Cysteine + Glycine | cytosol | 3.4.11.1, 3.4.11.2, 3.4.11.23 | cdf:CD630_07080 or cdc:CD196_1162 or fla:SY85_08705 or ise:JBKA6_1364 | -
rxn31689_c: Cytosol Aminopeptidase | R-S-Cysteinylglycine + H2O <=> Glycine + R-S-Alanine | cytosol | 3.4.11.1, 3.4.11.2, 3.4.11.23 | cdf:CD630_07080 or cdc:CD196_1162 or fla:SY85_08705 or ise:JBKA6_1364 | -
rxn05952_c: Glutathione:L-Amino-Acid 5-Glutamyltransferase | L-Amino acid + GSH <=> (5-L-Glutamyl)-L-amino acid + Cys-Gly | cytosol | 2.3.2.2 | hpaz:K756_11830 or cdf:CD630_15340 | -
rxn12049_c: S-adenosylmethioninamine:cadaverine 3-aminopropyltransferase | Cadaverine + S-Adenosylmethioninamine <=> Aminopropylcadaverine + H+ + 5-Methylthioadenosine | cytosol | 2.5.1.16 | cdf:CD630_08900 | -
rxn32133_c: Glutathione Reductase (Nadph) | Oxidized glutathione + NADPH + H+ <=> NADP + 2 GSH | cytosol | 1.6.4.2, 1.8.1.7 | llm:llmg_2331 | -
rxn33349_c: GLUTATHIONE PEROXIDASE 6 | H2O2 + 2 GSH => 2 H2O + Oxidized glutathione | cytosol | 1.11.1.9 | hyh:D3Y59_01250 | -

Genes: cdf:CD630_07080, cdc:CD196_1162, fla:SY85_08705, ise:JBKA6_1364, llm:llmg_2331, hyh:D3Y59_01250, hpaz:K756_11830, cdf:CD630_15340, cdf:CD630_08900